Purine catabolism in Escherichia coli FRIK523
Subsystem of AGORA2 Escherichia coli FRIK523, a genome-scale metabolic model of Escherichia coli FRIK523, version 2.01. It holds 17 reactions and 25 genes.

- 5-amino-1-(5-phospho-D-ribosyl)imidazole-4-carboxylate + H+ -> 5-amino-1-(5-phospho-D-ribosyl)imidazole + CO2 in the cytosol. 5aizc decarboxylase (EC 4.1.1.21), encoded by (BC86_RS04435 and BC86_RS04430) or BC86_RS04430 or BC86_RS04435. MetaNetX MNXR81638.
- 5-Hydroxyisourate + H2O <-> 5-Hydroxy-2-oxo-4-ureido-2,5-dihydro-1H-imidazole-5-carboxylate + H+ in the cytosol. 5-Hydroxyisourate amidohydrolase, encoded by BC86_RS08770 or WP_000126564.1.
- Adenosine + H2O + H+ -> Inosine + Ammonium in the cytosol. Adenosine Deaminase (EC 3.5.4.4), encoded by WP_000567512.1 or BC86_RS13250. Rhea 24411; KEGG R01560; MetaNetX MNXR95432.
- Inosine + phosphate <-> Hypoxanthine + alpha-D-Ribose 1-phosphate in the cytosol. Purine-Nucleoside Phosphorylase (Inosine) (EC 2.4.2.1, 2.4.2.15), encoded by BC86_RS29085 or WP_000224877.1. Rhea 27649; KEGG R01863; MetaNetX MNXR103347.
- Deoxyinosine + phosphate <-> 2-Deoxy-D-ribose 1-phosphate + Hypoxanthine in the cytosol. Purine-Nucleoside Phosphorylase (Deoxyinosine) (EC 2.4.2.1, 2.4.2.4), encoded by BC86_RS29085 or WP_000224877.1. Rhea 27753; KEGG R02748; MetaNetX MNXR103348.
- 2-deoxyadenosine + phosphate <-> 2-Deoxy-D-ribose 1-phosphate + Adenine in the cytosol. Purine-Nucleoside Phosphorylase (Deoxyadenosine) (EC 2.4.2.1), encoded by BC86_RS29085 or WP_000224877.1. Rhea 27745; KEGG R02557; MetaNetX MNXR103344.
- Deoxyguanosine + phosphate <-> 2-Deoxy-D-ribose 1-phosphate + Guanine in the cytosol. Purine-Nucleoside Phosphorylase (Deoxyguanosine) (EC 2.4.2.1, 2.4.2.4), encoded by BC86_RS29085 or WP_000224877.1. Rhea 27741; KEGG R01969; MetaNetX MNXR103346.
- Guanine + H2O + H+ -> Ammonium + Xanthine in the cytosol. Guanine Deaminase (EC 3.5.4.3), encoded by (BC86_RS20835 or WP_010917852.1) or (WP_000567512.1 or BC86_RS13250). Rhea 14668; KEGG R01676; MetaNetX MNXR100464.
- Diphosphate + Xanthosine 5-phosphate <-> 5-Phospho-alpha-D-ribose 1-diphosphate + Xanthine in the cytosol. Xanthine phosphoribosyltransferase, reversible (EC 2.4.2.22, 2.4.2.8), encoded by BC86_RS01990 or BC86_RS02760 or WP_001291990.1. MetaNetX MNXR70076.
- H2O + NAD+ + Xanthine -> H+ + NADH + Urate in the cytosol. Xanthine:NAD+ Oxidoreductase (EC 1.17.1.4), encoded by BC86_RS03030 or (BC86_RS20750 and BC86_RS20755 and BC86_RS20760). MetaNetX MNXR5348.
- Guanosine + phosphate <-> Guanine + alpha-D-Ribose 1-phosphate in the cytosol. Purine-Nucleoside Phosphorylase (Guanosine) (EC 2.4.2.1, 2.4.2.15), encoded by BC86_RS29085 or WP_000224877.1. Rhea 13236; KEGG R02147; MetaNetX MNXR103345.
- Nebularine + phosphate <-> Purine + alpha-D-Ribose 1-phosphate in the cytosol. Purine nucleoside:orthophosphate ribosyltransferase, encoded by WP_000224877.1.
- Adenosine + H2O -> Adenine + D-ribose in the cytosol. adenosine hydrolase (EC 3.2.2.8), encoded by BC86_RS01490 or BC86_RS16830. MetaNetX MNXR68287.
- Allantoin + H2O -> allantoate + H+ in the cytosol. allantoinase (EC 3.5.2.5), encoded by WP_000006883.1 or WP_000263694.1 or BC86_RS04380 or BC86_RS32565. MetaNetX MNXR81659.
- H2O + IMP -> Inosine + phosphate in the cytosol. 5-Nucleotidase (IMP) (EC 3.1.3.5, 3.1.3.99), encoded by BC86_RS04155. Rhea 27721; KEGG R01126; MetaNetX MNXR102030.
- NAD+ + (-)-Ureidoglycolate -> H+ + NADH + Oxalureate in the cytosol. ureidoglycolate dehydrogenase (EC 1.1.1.154), encoded by BC86_RS04405 or BC86_RS04405. MetaNetX MNXR5296.
- NADP+ + (-)-Ureidoglycolate <-> H+ + NADPH + Oxalureate in the cytosol. (S)-urdglyc[c]:nad[c]P+ oxidoreductase (EC 1.1.1.154), encoded by BC86_RS04405 or BC86_RS04405. MetaNetX MNXR6856.